Phenylalanine metabolism in Saccharomyces cerevisiae S288C
Subsystem of ecYeastGEM_HiT (SysBioChalmers/workshops), a genome-scale metabolic model of Saccharomyces cerevisiae S288C. It holds 41 reactions and 13 genes.

- 3-aminopropanal + H2O + NAD => pmet_r_0172 in the cytoplasm. aldehyde dehydrogenase (3-aminopropanal, NAD) (arm), encoded by HFD1 or ALD3 or ALD2.
- pmet_r_0172 + 4.1152e-06 prot_Q04458 => beta-alanine + 2 H+ + NADH in the cytoplasm. aldehyde dehydrogenase (3-aminopropanal, NAD) (No1), encoded by HFD1.
- pmet_r_0172 + 4.1152e-06 prot_P54114 => beta-alanine + 2 H+ + NADH in the cytoplasm. aldehyde dehydrogenase (3-aminopropanal, NAD) (No2), encoded by ALD3.
- pmet_r_0172 + 8.7627e-06 prot_P47771 => beta-alanine + 2 H+ + NADH in the cytoplasm. aldehyde dehydrogenase (3-aminopropanal, NAD) (No3), encoded by ALD2.
- acetaldehyde + H2O + NAD => pmet_r_2116 in the cytoplasm. acetaldehyde dehydrogenase (arm), encoded by HFD1 or ALD2 or ALD5 or ALD4.
- 1.41e-05 prot_Q04458 + pmet_r_2116 => acetate + H+ + NADH in the cytoplasm. acetaldehyde dehydrogenase (No1), encoded by HFD1.
- 8.7627e-06 prot_P47771 + pmet_r_2116 => acetate + H+ + NADH in the cytoplasm. acetaldehyde dehydrogenase (No2), encoded by ALD2.
- 7.7375e-06 prot_P40047 + pmet_r_2116 => acetate + H+ + NADH in the cytoplasm. acetaldehyde dehydrogenase (No3), encoded by ALD5.
- 7.7375e-06 prot_P46367 + pmet_r_2116 => acetate + H+ + NADH in the cytoplasm. acetaldehyde dehydrogenase (No4), encoded by ALD4.
- 2-oxoadipic acid + L-glutamate => pmet_r_0018 in the cytoplasm. 2-aminoadipate transaminase (arm), encoded by YER152C or ARO8 or BNA3.
- pmet_r_0018 + 1.8038e-07 prot_P10356 => 2-oxoglutarate + L-2-aminoadipate in the cytoplasm. 2-aminoadipate transaminase (No1), encoded by YER152C.
- 2-oxoglutarate + L-aspartate + 8.6266e-07 prot_P23542 => L-glutamate + oxaloacetate in the cytoplasm. aspartate transaminase (No1), encoded by AAT2.
- 3-(imidazol-4-yl)-2-oxopropyl dihydrogen phosphate + L-glutamate + 8.9606e-08 prot_P07172 => 2-oxoglutarate + L-histidinol phosphate in the cytoplasm. histidinol-phosphate transaminase (No1), encoded by HIS5.
- 2-oxoglutarate + erythro-4-hydroxy-L-glutamic acid + 8.6266e-07 prot_P23542 => 4-hydroxy-2-oxoglutarate + L-glutamate in the cytoplasm. L-erythro-4-hydroxyglutamate:2-oxoglutarate aminotransferase (No1), encoded by AAT2.
- 3-(4-hydroxyphenyl)pyruvate + L-glutamate + 2.3148e-07 prot_P53090 => 2-oxoglutarate + L-tyrosine in the cytoplasm. tyrosine transaminase (No1), encoded by ARO8.
- 2-oxoglutarate + L-phenylalanine + 2.3148e-07 prot_P53090 => keto-phenylpyruvate + L-glutamate in the cytoplasm. phenylalanine transaminase (No1), encoded by ARO8.
- H+ + keto-phenylpyruvate + 4.8733e-07 prot_Q06408 => CO2 + phenylacetaldehyde in the cytoplasm. phenylpyruvate decarboxylase (No1), encoded by ARO10.
- H2O + NAD + phenylacetaldehyde => pmet_r_0185 in the cytoplasm. aldehyde dehydrogenase (phenylacetaldehyde, NAD) (arm), encoded by ALD3 or ALD2.
- 5.5556e-06 prot_P54114 + pmet_r_0185 => 2 H+ + NADH + phenylacetic acid in the cytoplasm. aldehyde dehydrogenase (phenylacetaldehyde, NAD) (No1), encoded by ALD3.
- 8.7627e-06 prot_P47771 + pmet_r_0185 => 2 H+ + NADH + phenylacetic acid in the cytoplasm. aldehyde dehydrogenase (phenylacetaldehyde, NAD) (No2), encoded by ALD2.
- keto-phenylpyruvate + L-tryptophan + 7.9365e-07 prot_P38840 => indole-3-pyruvate + L-phenylalanine in the cytoplasm. tryptophan transaminase (No1), encoded by ARO9.
- L-phenylalanine + pyruvate + 2.3148e-07 prot_P38840 => keto-phenylpyruvate + L-alanine in the cytoplasm. phenylalanine transaminase (No1), encoded by ARO9.
- keto-phenylpyruvate + L-glutamate + 2.3148e-07 prot_P53090 => 2-oxoglutarate + L-phenylalanine in the cytoplasm. phenylalanine transaminase (reversible) (No1), encoded by ARO8.
- 2-oxoglutarate + L-tryptophan + 7.9365e-07 prot_P53090 => indole-3-pyruvate + L-glutamate in the cytoplasm. tryptophan transaminase (No1), encoded by ARO8.
- L-glutamate + oxaloacetate + 4.8393e-07 prot_P23542 => 2-oxoglutarate + L-aspartate in the cytoplasm. aspartate transaminase (reversible) (No1), encoded by AAT2.
- 2-oxoglutarate + L-2-aminoadipate => pmet_r_0018_REV in the cytoplasm. 2-aminoadipate transaminase (reversible) (arm), encoded by YER152C or ARO8 or BNA3.
- 9.992e-07 prot_P10356 + pmet_r_0018_REV => 2-oxoadipic acid + L-glutamate in the cytoplasm. 2-aminoadipate transaminase (reversible) (No1), encoded by YER152C.
- 9.992e-07 prot_P53090 + pmet_r_0018_REV => 2-oxoadipic acid + L-glutamate in the cytoplasm. 2-aminoadipate transaminase (reversible) (No2), encoded by ARO8.
- 3.6216e-05 prot_P47039 + pmet_r_0018_REV => 2-oxoadipic acid + L-glutamate in the cytoplasm. 2-aminoadipate transaminase (reversible) (No3), encoded by BNA3.
- 2-oxoglutarate + L-tyrosine + 5.5556e-07 prot_P53090 => 3-(4-hydroxyphenyl)pyruvate + L-glutamate in the cytoplasm. tyrosine transaminase (reversible) (No1), encoded by ARO8.
- 3-(4-hydroxyphenyl)pyruvate + L-alanine + 1.8038e-07 prot_P38840 => L-tyrosine + pyruvate in the cytoplasm. tyrosine transaminase (No1), encoded by ARO9.
- L-tyrosine + pyruvate + 5.5556e-07 prot_P38840 => 3-(4-hydroxyphenyl)pyruvate + L-alanine in the cytoplasm. tyrosine transaminase (reversible) (No1), encoded by ARO9.
- keto-phenylpyruvate + L-alanine + 1.8038e-07 prot_P38840 => L-phenylalanine + pyruvate in the cytoplasm. phenylalanine transaminase (reversible) (No1), encoded by ARO9.
- pmet_r_0018 + 2.3148e-07 prot_P53090 => 2-oxoglutarate + L-2-aminoadipate in the cytoplasm. 2-aminoadipate transaminase (No2), encoded by ARO8.
- pmet_r_0018 + 1.8038e-07 prot_P47039 => 2-oxoglutarate + L-2-aminoadipate in the cytoplasm. 2-aminoadipate transaminase (No3), encoded by BNA3.
- L-glutamate [mitochondrion] + oxaloacetate [mitochondrion] + 4.8393e-07 prot_Q01802 [cytoplasm] => 2-oxoglutarate [mitochondrion] + L-aspartate [mitochondrion]. aspartate transaminase (No1), encoded by AAT1.
- 2-oxoglutarate [mitochondrion] + erythro-4-hydroxy-L-glutamic acid [mitochondrion] + 8.6266e-07 prot_Q01802 [cytoplasm] => 4-hydroxy-2-oxoglutarate [mitochondrion] + L-glutamate [mitochondrion]. L-erythro-4-hydroxyglutamate:2-oxoglutarate aminotransferase (No1), encoded by AAT1.
- 2-oxoglutarate [peroxisome] + L-aspartate [peroxisome] + 8.6266e-07 prot_P23542 [cytoplasm] => L-glutamate [peroxisome] + oxaloacetate [peroxisome]. aspartate transaminase (No1), encoded by AAT2.
- 3-(4-hydroxyphenyl)pyruvate [peroxisome] + L-glutamate [peroxisome] + 4.1459e-07 prot_P23542 [cytoplasm] => 2-oxoglutarate [peroxisome] + L-tyrosine [peroxisome]. tyrosine transaminase (No1), encoded by AAT2.
- 2-oxoglutarate [peroxisome] + erythro-4-hydroxy-L-glutamic acid [peroxisome] + 8.6266e-07 prot_P23542 [cytoplasm] => 4-hydroxy-2-oxoglutarate [peroxisome] + L-glutamate [peroxisome]. L-erythro-4-hydroxyglutamate:2-oxoglutarate aminotransferase (No1), encoded by AAT2.
- L-glutamate [peroxisome] + oxaloacetate [peroxisome] + 4.8393e-07 prot_P23542 [cytoplasm] => 2-oxoglutarate [peroxisome] + L-aspartate [peroxisome]. aspartate transaminase (reversible) (No1), encoded by AAT2.